A KEGG organism pathway
Organism: Asticcacaulis sp. MM231 (Prokaryotes > Bacteria > Alphaproteobacteria > Asticcacaulis)
Derived from the reference map by orthology, which does not show that the pathway is active here.
Only part of this genome's gene assignments is listed here.

Interactions and regulation (reference wiring, genes placed by orthology)
  cheA_1/MMA231_03198 [cheA] activates cheB_3/cheB_6/cheB_10 by phosphorylation.
  cheB_3/cheB_6/cheB_10 activates and inhibits MMA231_03917 [mcp]/MMA231_03974 [mcp] by demethylation.
  MMA231_03917 [mcp]/MMA231_03974 [mcp] activates cheA_1/MMA231_03198 [cheA].
  cheD activates MMA231_03917 [mcp]/MMA231_03974 [mcp].
  cheR_1/cheR1/cheR_2 activates and inhibits MMA231_03917 [mcp]/MMA231_03974 [mcp] by methylation.
  The complex of MMA231_02768 [fliN] + fliM acts indirectly on the complex of motA + motB.

Genes
  cheR_1 (MMA231_00629): chemotaxis protein methyltransferase CheR [K00575; EC 2.1.1.80]
  cheR1 (MMA231_03202): chemotaxis protein methyltransferase CheR [K00575; EC 2.1.1.80]
  cheR_2 (MMA231_03966): chemotaxis protein methyltransferase CheR [K00575; EC 2.1.1.80]
  fliM (MMA231_01078): flagellar motor switch protein FliM [K02416]
  MMA231_02768: hypothetical protein [K02417]
  motA (MMA231_01567): chemotaxis protein MotA [K02556]
  motB (MMA231_02042): chemotaxis protein MotB [K02557]
  MMA231_03917: hypothetical protein [K03406]
  MMA231_03974: hypothetical protein [K03406]
  MMA231_03198: two-component system, chemotaxis family, sensor kinase CheA [K03407; EC 2.7.13.3]
  cheA_1 (MMA231_03962): two-component system, chemotaxis family, sensor kinase CheA [K03407; EC 2.7.13.3]
  cheD (MMA231_03967): chemotaxis protein CheD [K03411; EC 3.5.1.44]
  cheB_3 (MMA231_00630): two-component system, chemotaxis family, protein-glutamate methylesterase/glutaminase [K03412; EC 3.1.1.61, 3.5.1.44]
  cheB_6 (MMA231_03201): two-component system, chemotaxis family, protein-glutamate methylesterase/glutaminase [K03412; EC 3.1.1.61, 3.5.1.44]
  cheB_10 (MMA231_03968): two-component system, chemotaxis family, protein-glutamate methylesterase/glutaminase [K03412; EC 3.1.1.61, 3.5.1.44]

The pathway described above: Bacterial chemotaxis - Asticcacaulis sp. MM231
KEGG pathway astm02030
Class: Cellular Processes > Cell motility

Chemotaxis is the process by which cells sense chemical gradients in their environment and then move towards more favorable conditions. In chemotaxis, events at the receptors control autophosphorylation of the CheA histidine kinase, and the phosphohistidine is the substrate for the response regulator CheY, which catalyzes the transfer of the phosphoryl group to a conserved aspartate. The resulting CheY-P can interact with the switch mechanism in the motor. This interaction causes a change in behavior, such as in direction or speed of rotation of flagella.
